AGORA2 Streptococcus mutans TCI 75: genome-scale metabolic model of Streptococcus mutans TCI 75 (version 2.01)
AGORA2 reconstructs the metabolism of human-associated microbes: drafts from KBase/ModelSEED refined with the DEMETER pipeline (Heinken et al. 2023, PMID 36658342).

The model has 1387 reactions, 1354 metabolites and 818 genes. Metabolites by compartment: cytosol 1198, extracellular space 156.

Subsystems (reactions, genes):
- Exchange/demand reaction: 168, 120
- Transport, extracellular: 146, 93
- Glycerophospholipid metabolism: 128, 37
- Fatty acid synthesis: 116, 7
- Cell wall biosynthesis: 60, 34
- Nucleotide interconversion: 49, 49
- Glycolysis/gluconeogenesis: 32, 54
- Xenobiotics metabolism: 27, 17
- Valine, leucine, and isoleucine metabolism: 26, 24
- Folate metabolism: 26, 26
- Methionine and cysteine metabolism: 25, 27
- Arginine and proline metabolism: 23, 27
- Pyrimidine synthesis: 23, 30
- Starch and sucrose metabolism: 19, 12
- Ubiquinone and other terpenoid-quinone biosynthesis: 18, 0
- Peptide metabolism: 18, 3
- Purine catabolism: 17, 21
- Pyruvate metabolism: 17, 29
- Tryptophan metabolism: 15, 14
- Flavonoid, isoflavonoid, and polyphenol metabolism: 15, 12
- Histidine metabolism: 15, 26
- Aminosugar metabolism: 14, 21
- Pyrimidine catabolism: 14, 16
- Pentose phosphate pathway: 14, 19
- Fructose and mannose metabolism: 14, 25
- NAD metabolism: 14, 17
- Vitamin B12 metabolism: 13, 3
- Glycine, serine, alanine, and threonine metabolism: 13, 24
- Reactions with no subsystem: 12, 14
- Phenylalanine metabolism: 12, 21
- CoA synthesis: 11, 12
- Galactose metabolism: 11, 18
- Plant polysaccharide degradation: 11, 6
- Pentose and glucuronate interconversions: 11, 15
- Fatty acid oxidation: 11, 10
- Lysine metabolism: 11, 11
- Citric acid cycle: 11, 13
- Purine synthesis: 10, 16
- Propanoate metabolism: 9, 16
- Vitamin B6 metabolism: 8, 9
- Alanine and aspartate metabolism: 8, 14
- Urea cycle: 7, 8
- Sulfur metabolism: 7, 9
- Miscellaneous: 7, 11
- Heme synthesis: 7, 2
- Squalene and cholesterol synthesis: 7, 15
- Terpenoid backbone biosynthesis: 6, 3
- Vitamin B2 metabolism: 6, 12
- Glutamate metabolism: 6, 11
- Inositol phosphate metabolism: 6, 6
- Tyrosine metabolism: 5, 12
- Beta-alanine metabolism: 5, 9
- Butanoate metabolism: 5, 9
- Glutathione metabolism: 5, 8
- O-glycan degradation: 5, 2
- Thiamine metabolism: 5, 8
- Nucleotide salvage pathway: 4, 7
- N-glycan degradation: 4, 2
- Drug metabolism: 4, 2
- Nucleotide sugar metabolism: 4, 8
- Cholesterol metabolism: 4, 3
- Lipopolysaccharide biosynthesis: 4, 6
- Vitamin A metabolism: 4, 5
- Unassigned: 4, 9
- Sphingolipid metabolism: 3, 1
- Ascorbate and aldarate metabolism: 3, 4
- Tetrahydrobiopterin metabolism: 3, 3
- Glyoxylate and dicarboxylate metabolism: 3, 3
- Benzoate degradation: 2, 3
- Zeatin biosynthesis: 2, 2
- Biotin metabolism: 2, 5
- Atrazine degradation: 2, 2
- C5-branched dibasic acid metabolism: 2, 3
- Methane metabolism: 2, 2
- Bile acid metabolism: 2, 3
- tRNA Charging: 2, 1
- Histone phosphorylation: 2, 6
- Limonene and pinene degradation: 2, 2
- ROS detoxification: 2, 3
- Taurine and hypotaurine metabolism: 2, 2
- Carbon fixation pathways in prokaryotes: 1, 1
- Steroid metabolism: 1, 1
- Aminobenzoate degradation: 1, 1
- Toluene degradation: 1, 1
- Geraniol degradation: 1, 2
- Biosynthesis of siderophore group nonribosomal peptides: 1, 1
- Primary amine metabolism: 1, 2
- Cyanoamino acid metabolism: 1, 2
- Oxidative phosphorylation: 1, 2
- Lipoate metabolism: 1, 1
- Carbon fixation in photosynthetic organisms: 1, 1
- Selenoamino acid metabolism: 1, 1
- Others: 1, 3
- CoA catabolism: 1, 1
- Bile acid synthesis: 1, 2